Reactions with no subsystem in Corynebacterium accolens
Subsystem of 38284.26 (emmamglass/ProbioticsAndWomensHealth), a genome-scale metabolic model of Corynebacterium accolens. It holds 89 reactions and 88 genes.
Gene identifiers with a prefix, such as mshg:MSG_01621, appear to be sequence matches in KEGG and can belong to other species.

1. Acyl-CoA:methylmalonyl-CoA C-acyltransferase (decarboxylating, oxoacyl- and enoyl-reducing), EC 2.3.1.111
   L-methylmalonyl-CoA + Acyl-CoA + NADPH + 4 H+ <-> Multi-methyl-branched acyl-CoA + H2O + NADP + CoA + CO2  (cytosol)
   Genes: mshg:MSG_01621

2. Dolichyl-phosphate-D-mannose:protein O-D-mannosyltransferase, EC 2.4.1.109
   Protein serine + Dolichyl phosphate D-mannose <-> Dolichyl phosphate + O-D-Mannosylprotein + H+  (cytosol)
   Genes: cstr:CBE89_09315

3. 3'(2'),5'-BISPHOSPHATE-NUCLEOTIDASE-RXN, EC 3.1.3.7
   Adenosine 3-5-bisphosphate + H2O -> Phosphate + AMP  (cytosol)
   Genes: cmin:NCTC10288_01738 or dal:Dalk_2742 or kst:KSMBR1_2007 or ccj:UL81_07175

4. Plastoquinol:oxidized-plastocyanin oxidoreductase, EC 1.10.9.1
   Plastoquinol-9 + 2 Oxidized plastocyanin <-> Plastoquinone A + 2 Reduced plastocyanin + 2 H+  (cytosol)
   Genes: bfa:Bfae_09350 or nsr:NS506_02730

5. Plastoquinol:oxidized-plastocyanin oxidoreductase, EC 1.10.9.1
   Plastoquinol-1 + 2 Oxidized plastocyanin <-> Plastoquinone-1 + 2 H+ + 2 Reduced plastocyanin  (cytosol)
   Genes: bfa:Bfae_09350 or nsr:NS506_02730

6. Monocarboxylic acid amide amidohydrolase, EC 3.5.1.4
   Monocarboxylic acid amide + H2O <-> Carboxylic acid + NH3  (cytosol)
   Genes: vei:Veis_0353 or lagg:B0E33_10030 or csx:CSING_12525

7. Pled, EC 2.7.7.65
   2 GTP <-> cdiGMP + 2 PPi + 2 H+  (cytosol)
   Genes: metm:MSMTP_1866 or pcay:FRD00_14370 or pace:A6070_10080

8. (S)-2-Acetolactate pyruvate-lyase (carboxylating), EC 2.2.1.6
   Pyruvate + 2-Hydroxyethyl-ThPP <-> (2S)-2-hydroxy-2-methyl-3-oxobutanoate + TPP  (cytosol)
   Genes: cstr:CBE89_10280 or ccj:UL81_05240 or cstr:CBE89_07875

9. (S)-2-Aceto-2-hydroxybutanoate pyruvate-lyase (carboxylating), EC 2.2.1.6
   2-Oxobutyrate + 2-Hydroxyethyl-ThPP <-> 2-Aceto-2-hydroxybutanoate + TPP  (cytosol)
   Genes: cstr:CBE89_10280 or ccj:UL81_05240 or cstr:CBE89_07875

10. 2-Acetolactate pyruvate-lyase (carboxylating), EC 2.2.1.6
   Pyruvate + 2-Hydroxyethyl-ThPP <-> TPP + ALCTT  (cytosol)
   Genes: cstr:CBE89_10280 or ccj:UL81_05240 or cstr:CBE89_07875

11. (5-L-Glutamyl)-Peptide:Se-Methylselenocysteine 5-Glutamyltransferase, EC 2.3.2.2
   Se-Methylselenocysteine + (5-L-Glutamyl)-peptide <-> 5-L-Glutamyl-Se-methylselenocysteine + Peptide  (cytosol)
   Genes: hpaz:K756_11830

12. gamma-glutamyltranspeptidase family protein, EC 2.3.2.2
   Leukotriene C4 + H2O <-> LTD4 + 2-Aminoglutaric acid  (cytosol)
   Genes: hpaz:K756_11830

13. Gamma Glutamyl Beta Aminopropiononitrile Amidohydrolase
   2-Aminoglutaric acid + H+ + L-3-Cyanoalanine -> gamma-Glutamyl-3-aminopropiononitrile + H2O + CO2  (cytosol)
   Genes: hpaz:K756_11830

14. Cyanoglycoside glucohydrolase, EC 3.2.1.21
   Cyanoglycoside + H2O <-> Cyanohydrin + D-Glucose  (cytosol)
   Genes: mfol:DXT68_14260 or lxy:O159_27230

15. Dihydrolipoamide Dehydrogenase, EC 1.8.1.4
   Dihydrolipoamide + NAD <-> NADH + H+ + Lipoamide  (cytosol)
   Genes: lil:LA_2115 or csx:CSING_01495 or dru:Desru_3401 or cpho:CPHO_01305 or edu:LIU_07070

16. PYRUVATEDECARB-RXN, EC 1.2.4.1
   Lipoamide + Pyruvate + H+ -> S-Acetyldihydrolipoamide + CO2  (cytosol)
   Genes: cstr:CBE89_04675

17. CTP:tRNA cytidylyltransferase, EC 2.7.7.72
   CTP + tRNA with a 3' cytidine <-> tRNA with a 3' CC + PPi + H+  (cytosol)
   Genes: gfo:GFO_2283

18. ATP:tRNA adenylyltransferase, EC 2.7.7.72
   tRNA with a 3' CC + ATP <-> tRNA with a 3' CCA end + PPi + H+  (cytosol)
   Genes: gfo:GFO_2283

19. N-Acetylmuramoyl-Ala amidohydrolase, EC 3.5.1.28
   N-Acetylmuramoyl-Ala + H2O <-> N-Acetyl-D-muramoate + L-Alanine  (cytosol)
   Genes: ain:Acin_1215 or micg:GJV80_20440 or lys:LBYS11_15145 or cmin:NCTC10288_00010 or roc:HF520_02550

20. Protein biosynthesis
   0.5 L-Alanine + 0.25 L-Arginine + 0.5 L-Asparagine + 0.5 L-Aspartate + 0.05 L-Cysteine + 0.25 L-Glutamine + 0.5 L-Glutamate + 0.5 Glycine + 0.05 L-Histidine + 0.5 L-Isoleucine + 0.5 L-Leucine + 0.5 L-Lysine + 0.25 L-Methionine + 0.5 L-Phenylalanine + 0.25 L-Proline + 0.5 L-Serine + 0.5 L-Threonine + 0.05 L-Tryptophan + 0.25 L-Tyrosine + 0.5 L-Valine + H2O + 20 ATP -> Protein biosynthesis + 20 ADP + 20 Phosphate  (cytosol)

21. Biomass Reaction
   0.4 Protein biosynthesis + 0.15 RNA transcription + 0.05 DNA replication + 0.05 Lipid + 0.2 Cofactor Pool + 20 H2O + 20 ATP -> Biomass + 20 ADP + 20 Phosphate  (cytosol)

22. 2-dehydro-L-idonate:NADP+ 5-oxidoreductase, EC 1.1.1.274
   2-Dehydro-D-galactonate + NADP <-> 2,5-diketo-D-gluconate + NADPH + H+  (cytosol)
   Genes: car:cauri_2029 or cfc:CFLV_03930

23. O3-Acetyl-L-serine acetate-lyase (adding hydrogen sulfide), EC 2.5.1.47, 2.5.1.49
   H2S2O3 + O-Acetyl-L-serine + trdrd <-> Acetate + H+ + Sulfite + L-Cysteine + trdox  (cytosol)
   Genes: csp:WM42_1881 or csx:CSING_02860

24. Hydrogen Sulfide Nadp Oxidoreductase
   3 H2O + NADP + H2S <-> NADPH + 5 H+ + Sulfite  (cytosol)
   Genes: bcef:BcrFT9_03782

25. O-Succinylhomoserine (Thiol)-Lyase, EC 2.5.1.48
   L-Cysteine + O-Succinyl-L-homoserine -> Cystathionine + Succinate + H+  (cytosol)
   Genes: car:cauri_2045

26. protoporphyrinogen oxidase (anaerobic), EC 1.3.3.4
   3 Fumarate + ProtoporphyrinogenIX <-> 3 Succinate + Protoporphyrin  (cytosol)

27. tRNA-guanine:queuine tRNA-ribosyltransferase, EC 2.4.2.29
   Base Q + tRNA guanine <-> tRNA queuine + Guanine  (cytosol)
   Genes: ccj:UL81_00765

28. Methanol Hydrogen Peroxide Oxidoreductase, EC 1.11.1.21, 1.11.1.6, 1.11.1.7
   Methanol + H2O2 -> Formaldehyde + 2 H2O  (cytosol)
   Genes: ccj:UL81_00875 or mfz:AOB57_009725 or rsa:RSal33209_0845

29. rxn03282, EC 1.1.1.1
   5beta-Cholestane-3alpha,7alpha,26-triol + NAD <-> 3alpha,7alpha-Dihydroxy-5beta-cholestan-26-al + NADH + H+  (cytosol)
   Genes: nox:C5F49_08090 or lpt:zj316_0295

30. 3alpha,7alpha-Dihydroxy-5beta-cholestan-26-al:NAD+ oxidoreductase, EC 1.2.1.3
   H2O + NAD + 3alpha,7alpha-Dihydroxy-5beta-cholestan-26-al <-> 3alpha,7alpha-Dihydroxy-5beta-cholestanate + NADH + 2 H+  (cytosol)
   Genes: sld:T261_0279

31. ATP:N-acetyl-D-glucosamine 1-phosphotransferase, EC 2.7.1.162
   N-Acetyl-beta-D-glucosamine + ATP <-> 2-acetamido-2-deoxy-1-O-phosphonato-alpha-D-glucopyranose + ADP + H+  (cytosol)
   Genes: mro:MROS_1678

32. NADH:(quinone-acceptor) oxidoreductase, EC 1.6.5.2
   Vitamin K + NADH + H+ <-> Reduced Vitamin K + NAD  (cytosol)
   Genes: pact:CA264_10595

33. R05617_c
   14 Farnesylfarnesylgeraniol + 37 1-4-Dihydroxy-2-naphthoate <-> 27 CO2 + 14 PPi + 135 H+ + 47 2dmmq7  (cytosol)
   Genes: cfc:CFLV_01890

34. 2-Propyn-1-al:NAD+ oxidoreductase, EC 1.2.1.3
   2-Propyn-1-al + H2O + NAD <-> Propynoate + NADH + 2 H+  (cytosol)
   Genes: sld:T261_0279

35. Reduced-Riboflavin:Nad+ Oxidoreductase, EC 1.5.1.30, 1.5.1.41
   NADH + 2 H+ + Riboflavin <-> Reduced riboflavin + NAD  (cytosol)
   Genes: lga:LGAS_1750

36. Fadh2:Nad+ Oxidoreductase, EC 1.5.1.37
   NADH + FAD + H+ <-> NAD + FADH2  (cytosol)
   Genes: lga:LGAS_1750

37. Udp Glucose Nad 6 Oxidoreductase
   H2O + NAD + UDP-glucose -> NADH + 4 H+ + UDPglucuronate  (cytosol)
   Genes: cstr:CBE89_02265

38. biotin carboxylase, EC 6.3.4.14
   ATP + H2CO3 + Holo-[carboxylase] <-> Carboxybiotin-carboxyl-carrier protein + ADP + Phosphate + H+  (cytosol)
   Genes: cfc:CFLV_02910 or ccj:UL81_02615 or cuv:CUREI_02840

39. dTDPglucose 4-epimerase, EC 5.1.3.2
   dTDPglucose <-> dTDP-galactose  (cytosol)
   Genes: cee:CENDO_06585 or kfl:Kfla_2495 or cku:UL82_09695

40. Protein N6 Octanoyl Lysine Sulfur Sulfurtransferase
   2 S + Protein N6-(octanoyl)lysine + S-Adenosyl-L-methionine <-> 5'-Deoxyadenosine + Protein N6-(lipoyl)lysine + L-Methionine + H+  (cytosol)
   Genes: ccj:UL81_08035

41. Purine-Nucleoside:Phosphate Ribosyltransferase, EC 2.4.2.1
   Purine + Ribose 1-phosphate -> Nebularine + Phosphate  (cytosol)
   Genes: csp:WM42_2193

42. Os03g0599800 protein, EC 5.4.99.30
   UDP-L-arabinofuranose <-> UDP-L-arabinose  (cytosol)
   Genes: csx:CSING_12455

43. Alpha-Amylase, Amy3, Putative / 1,4-Alpha-D-Glucan Glucanohydrolase, Putative, EC 3.2.1.1
   Starch <-> Dextrin  (cytosol)
   Genes: csx:CSING_03100

44. ATP:adenylylsulfate 3'-phosphotransferase, EC 2.7.1.25
   ATP + Adenylylselenate <-> 3'-Phosphoadenylylselenate + ADP + H+  (cytosol)
   Genes: xau:Xaut_1400 or ipo:Ilyop_2848 or aol:S58_11700 or rop:ROP_09870 or bbt:BBta_6984

45. [enzyme]-S-sulfanylcysteine:tRNA-uridine sulfurtransferase(ATP-hydrolysing), EC 2.8.1.4
   tRNA uridine + C15812 + ATP <-> tRNA containing s2U + C15811 + PPi + AMP  (cytosol)
   Genes: csp:WM42_0255

46. Glucose 6-Phosphate Dehydrogenase (G6P-A), EC 1.1.1.49
   NADP + 6-O-phosphonato-alpha-D-glucopyranose <-> NADPH + H+ + 6-phospho-D-glucono-1-5-lactone  (cytosol)
   Genes: cstr:CBE89_07480

47. Aconitate Hydratase, Glyoxysome, EC 4.2.1.3
   Citrate <-> Isocitrate  (cytosol)
   Genes: car:cauri_1236

48. Atp:L-Selenomethione S-Adenosyltransferase, EC 2.5.1.6
   H2O + ATP + Selenomethionine <-> Se-Adenosylselenomethionine + Phosphate + PPi + H+  (cytosol)
   Genes: cstr:CBE89_07585

49. 4-(phosphonooxy)threonine:NAD oxidoreductase, EC 1.1.1.262
   NAD + 4-(Phosphonooxy)-threonine -> NADH + CO2 + 3-Amino-2-oxopropyl phosphate  (cytosol)
   Genes: rhj:HZY79_12550

50. Histidinol dehydrogenase, EC 1.1.1.23
   H2O + 2 NAD + L-Histidinol <-> 2 NADH + 3 H+ + L-Histidine  (cytosol)
   Genes: car:cauri_1625

51. Malate Oxidase, EC 1.1.3.3
   O2 + L-Malate -> H2O2 + Oxaloacetate  (cytosol)
   Genes: cfc:CFLV_07665

52. Acylphosphatase, EC 3.6.1.7
   H2O + 1,3-Bisphospho-D-glycerate -> Phosphate + H+ + 3-Phosphoglycerate  (cytosol)
   Genes: cpho:CPHO_04595

53. Nicotinate Nucleotide Pyrophosphate Phosphoribosyltransferase Carboxylating
   H+ + 5 PRPP + 3 Quinolinate -> 6 PPi + 13 CO + 3 Nicotinate ribonucleotide  (cytosol)
   Genes: rcr:NCTC10994_00142

54. myristoyl-UDP-glucosyltransferase (monoglucosyl)
   1,2-Diacyl-sn-glycerol ditetradecanoyl + UDP-glucose <-> Monoglucosyl-1,2 dimyristoylglycerol + UDP  (cytosol)

55. myristoyl-UDP-glucosyltransferase (diglucosyl)
   UDP-glucose + Monoglucosyl-1,2 dimyristoylglycerol <-> Diglucosyl-1,2 dimyristoylglycerol + UDP  (cytosol)

56. Lipid composition
   0.005 Phosphatidylglycerophosphate ditetradecanoyl + 0.005 Diglucosyl-1,2 dipalmitoylglycerol + 0.005 Monoglucosyl-1,2 dipalmitoylglycerol + 0.005 Phosphatidylglycerophosphate dihexadecanoyl + 0.005 Phosphatidylglycerol dioctadecanoyl + 0.005 Diglucosyl-1,2 dimyristoylglycerol + 0.005 Monoglucosyl-1,2 dimyristoylglycerol -> Lipid  (cytosol)

57. CDP-Diacylglycerol pyrophostatase (n-C14:0), EC 3.6.1.26
   CDP-1,2-ditetradecanoylglycerol + H2O <-> 1,2-ditetradecanoyl-sn-glycerol 3-phosphate + CMP + H+  (cytosol)

58. myristoyl-1-acylglycerol-3-phosphate O-acyltransferase, EC 2.3.1.51
   1-tetradecanoyl-sn-glycerol 3-phosphate + H+ + Myristoyl-CoA <-> CoA + 1,2-ditetradecanoyl-sn-glycerol 3-phosphate  (cytosol)

59. diacylglycerol kinase (n-C14:0), EC 2.7.1.107
   ATP + 1,2-Diacyl-sn-glycerol ditetradecanoyl <-> ADP + 1,2-ditetradecanoyl-sn-glycerol 3-phosphate  (cytosol)

60. Myristicoyl-CoA desaturase (n-C14:0CoA -> n-C14:1CoA)
   NADPH + O2 + 2 H+ + Myristoyl-CoA <-> 2 H2O + NADP + Tetradecenoyl-CoA  (cytosol)

61. fatty acid oxidation (double bonds on even num. carbon), peroxisomal
   Tetradecenoyl-CoA + 6 H2O + 6 NAD + NADPH + 6 O2 + 6 CoA <-> 6 NADH + NADP + 7 Acetyl-CoA + 6 H2O2 + 6 H+  (cytosol)

62. acetyl-CoA:phosphinothricin N-acetyltransferase, EC 2.3.1.183
   L-2-Amino-4-(hydroxymethylphosphinyl)butanoate + Acetyl-CoA <-> N-Acetylphinothricin + CoA + H+  (cytosol)
   Genes: sks:FCN78_07210 or strf:ASR50_19280 or rbs:RHODOSMS8_00830

63. Cofactor Pool
   0.005 Na+ + 0.005 Ca2+ + 0.005 K+ + 0.005 Cl- + 0.005 BIOT + 0.005 PAN + 0.005 Pyridoxol + 0.005 Folate + 0.005 Nicotinamide + 0.005 ABEE + 0.005 Riboflavin + 0.005 Thiamin + 0.005 Co2+ + 0.005 Mn2+ + 0.005 Mg + 0.005 Fe2+ + 0.005 Acetyl-CoA + 0.0005 CoA + 0.0005 FAD + 0.005 NAD + 0.005 NADH + 0.005 NADP + 0.005 NADPH + 0.005 ATP + 0.005 ADP + 0.5 Phosphate + 0.005 PPi + 0.005 GTP + 0.005 GDP -> Cofactor Pool  (cytosol)

64. Fatty acid oxidation (double bond on even num. carbon), peroxisomal
   7 H2O + 7 NAD + NADPH + 7 O2 + 7 CoA + Hexadecenoyl-CoA <-> 7 NADH + NADP + 8 Acetyl-CoA + 7 H2O2 + 7 H+  (cytosol)

65. Fatty acid oxidation (double bond on even num. carbon), peroxisomal
   Octadecenoyl-CoA + 8 H2O + 8 NAD + NADPH + 8 O2 + 8 CoA <-> 8 NADH + NADP + 9 Acetyl-CoA + 8 H2O2 + 8 H+  (cytosol)

66. Glycerol-3-Phosphate: Acyl-Coa Acyltransferase (16:0), EC 2.3.1.15
   H+ + Glycerol-3-phosphate + Palmitoyl-CoA <-> 1-hexadecanoyl-sn-glycerol 3-phosphate + CoA  (cytosol)

67. palmitoyl-1-acylglycerol-3-phosphate O-acyltransferase, EC 2.3.1.51
   Palmitoyl-CoA + 1-hexadecanoyl-sn-glycerol 3-phosphate <-> 1,2-dihexadecanoyl-sn-glycerol 3-phosphate + CoA  (cytosol)

68. diacylglycerol kinase (n-C16:0), EC 2.7.1.107
   1,2-Diacyl-sn-glycerol dihexadecanoyl + ATP <-> ADP + 1,2-dihexadecanoyl-sn-glycerol 3-phosphate  (cytosol)

69. CDP-diacylglycerol synthetase (n-C16:0), EC 2.7.7.41
   CTP + 1,2-dihexadecanoyl-sn-glycerol 3-phosphate <-> PPi + H+ + CDP-1,2-dihexadecanoylglycerol  (cytosol)

70. Phosphatidylglycerol synthase (n-C16:0), EC 2.7.8.5
   CDP-1,2-dihexadecanoylglycerol + Glycerol-3-phosphate <-> Phosphatidylglycerophosphate dihexadecanoyl + CMP  (cytosol)

71. stearoyl-1-acylglycerol-3-phosphate O-acyltransferase, EC 2.3.1.51
   H+ + strcoa + 1-octadecanoyl-sn-glycerol 3-phosphate <-> CoA + 1,2-dioctadecanoyl-sn-glycerol 3-phosphate  (cytosol)

72. cardiolipin hydrolase (periplasm, n-C18:0)
   cardiolipin tetraoctadecanoyl + H2O <-> 1,2-dioctadecanoyl-sn-glycerol 3-phosphate + Phosphatidylglycerol dioctadecanoyl  (cytosol)

73. cardiolipin synthase (periplasmic, n-C18:0)
   2 Phosphatidylglycerol dioctadecanoyl <-> Glycerol + cardiolipin tetraoctadecanoyl  (cytosol)

74. Palmitoyl-CoA desaturase (n-C16:0CoA -> n-C16:1CoA)
   NADPH + O2 + 2 H+ + Palmitoyl-CoA <-> Hexadecenoyl-CoA + 2 H2O + NADP  (cytosol)

75. RNA transcription
   0.5 CTP + 0.5 UTP + 2 ATP + 0.5 GTP + H2O -> RNA transcription + 2 ADP + 2 Phosphate + PPi  (cytosol)

76. Sodium Pump, EC 3.6.3.9, 7.2.2.l
   H2O [extracellular] + ATP [cytosol] + 2 K+ [extracellular] + 3 Na+ [extracellular] <-> ADP [cytosol] + Phosphate [cytosol] + H+ [cytosol] + 2 K+ [cytosol] + 3 Na+ [cytosol]

77. Phosphatidylglycerol synthase (n-C14:0), EC 2.7.8.5
   Glycerol-3-phosphate + CDP-1,2-ditetradecanoylglycerol <-> CMP + Phosphatidylglycerophosphate ditetradecanoyl  (cytosol)

78. DNA replication
   dATP + 0.5 dCTP + TTP + 0.5 dGTP + 4 ATP + H2O -> DNA replication + 4 ADP + 4 Phosphate + PPi  (cytosol)

79. myristoyl-glycerol-3-phosphate O-acyltransferase, EC 2.3.1.15
   Glycerol-3-phosphate + Myristoyl-CoA <-> CoA + 1-tetradecanoyl-sn-glycerol 3-phosphate  (cytosol)

80. palmitoyl-UDP-glucosyltransferase (monoglucosyl)
   UDP-glucose + 1,2-Diacyl-sn-glycerol dihexadecanoyl <-> UDP + Monoglucosyl-1,2 dipalmitoylglycerol  (cytosol)

81. palmitoyl-UDP-glucosyltransferase (diglucosyl)
   UDP-glucose + Monoglucosyl-1,2 dipalmitoylglycerol <-> UDP + Diglucosyl-1,2 dipalmitoylglycerol  (cytosol)

82. stearoyl-CoA desaturase (n-C18:0CoA -> n-C18:1CoA)
   NADPH + O2 + 2 H+ + strcoa <-> 2 H2O + NADP + Octadecenoyl-CoA  (cytosol)

83. rxn41598_c, EC 1.18.6.2
   40 H2O + 40 ATP + N2 + 12 Reduced-ferredoxins <-> 40 ADP + 40 Phosphate + 2 NH3 + 26 H+ + 3 H2 + 12 Oxidized-ferredoxins  (cytosol)

84. Zeta Carotene Hydrogen Donor Oxygen Oxidoreductase
   Neurosporene + H2 -> zeta-Carotene  (cytosol)
   Genes: aau:AAur_0318

85. rxn40643_c, EC 1.14.14.47
   4 O2 + 2 L-Arginine + 4 H+ + 3 Reduced-flavodoxins <-> 4 H2O + 2 Citrulline + 2 NO + 3 Oxidized-flavodoxins  (cytosol)

86. Cytochrome C Oxidase, EC 1.7.2.1, 1.9.3.1
   O2 + 4 H+ + 4 Cytochrome c2+ <-> 2 H2O + 4 Cytochrome c3+  (cytosol)
   Genes: cfc:CFLV_08425 or csx:CSING_09220 or csp:WM42_1907 or cqf:GBG65_17490

87. Nitrite:(acceptor) oxidoreductase, EC 1.7.99.4
   H2O + Nitrite + 2 Cytochrome c3+ <-> Nitrate + 3 H+ + 2 Cytochrome c2+  (cytosol)
   Genes: csz:CSSP291_07365 or mtuc:J113_12080 or csp:WM42_0303 or csp:WM42_0301 or csp:WM42_0300

88. Hydrogen-sulfide:ferredoxin oxidoreductase, EC 1.8.7.1
   7 H+ + Selenite + 6 Reducedferredoxin <-> 3 H2O + Selenide + 6 Oxidizedferredoxin  (cytosol)
   Genes: cstr:CBE89_10225

89. Hydrogen selenide:NADP+ oxidoreductase, EC 1.8.1.2
   3 H2O + 3 NADPH + Selenide <-> 3 NADP + 10 H+ + Selenite  (cytosol)

Genes: cfc:CFLV_08425, csx:CSING_09220, csp:WM42_1907, cqf:GBG65_17490, mshg:MSG_01621, cstr:CBE89_09315, cmin:NCTC10288_01738, dal:Dalk_2742, kst:KSMBR1_2007, ccj:UL81_07175, bfa:Bfae_09350, nsr:NS506_02730, vei:Veis_0353, lagg:B0E33_10030, csx:CSING_12525, cstr:CBE89_04675, metm:MSMTP_1866, pcay:FRD00_14370, pace:A6070_10080, cstr:CBE89_10280, ccj:UL81_05240, cstr:CBE89_07875, hpaz:K756_11830, mfol:DXT68_14260, lxy:O159_27230, lil:LA_2115, csx:CSING_01495, dru:Desru_3401, cpho:CPHO_01305, edu:LIU_07070, gfo:GFO_2283, ain:Acin_1215, micg:GJV80_20440, lys:LBYS11_15145, cmin:NCTC10288_00010, roc:HF520_02550, car:cauri_2029, cfc:CFLV_03930, csp:WM42_1881, csx:CSING_02860, ccj:UL81_00765, ccj:UL81_00875, mfz:AOB57_009725, rsa:RSal33209_0845, nox:C5F49_08090, lpt:zj316_0295, mro:MROS_1678, pact:CA264_10595, cfc:CFLV_01890, sld:T261_0279, car:cauri_2045, lga:LGAS_1750, sks:FCN78_07210, strf:ASR50_19280, rbs:RHODOSMS8_00830, cstr:CBE89_02265, cfc:CFLV_02910, ccj:UL81_02615, cuv:CUREI_02840, cee:CENDO_06585, kfl:Kfla_2495, cku:UL82_09695, ccj:UL81_08035, csp:WM42_2193, csz:CSSP291_07365, mtuc:J113_12080, csp:WM42_0303, csp:WM42_0301, csp:WM42_0300, aau:AAur_0318, csx:CSING_12455, csx:CSING_03100, xau:Xaut_1400, ipo:Ilyop_2848, aol:S58_11700, rop:ROP_09870, bbt:BBta_6984, csp:WM42_0255, cstr:CBE89_10225, cstr:CBE89_07480, car:cauri_1236, cstr:CBE89_07585, rhj:HZY79_12550, car:cauri_1625, cfc:CFLV_07665, bcef:BcrFT9_03782, cpho:CPHO_04595, rcr:NCTC10994_00142